EMBL GEMs Anaerovorax odorimutans DSM 5092: Lipids
Organism: Anaerovorax odorimutans DSM 5092
4 reactions and 2 genes.
The model file names no subsystems; reactions are grouped by the subsystem or pathway that their identifiers have in BiGG, VMH, KEGG or MetaCyc, so a group may be only a fragment of its pathway.

1. Acetyl CoA C acyltransferase  decanoyl CoA (ACACT5r_1), EC 2.3.1.16
   Acetyl-CoA + Decanoyl CoA <-> 3-Oxododecanoyl-CoA + CoA  (cytosol)

2. Acetyl CoA C acyltransferase  dodecanoyl CoA (ACACT6r_1)
   Acetyl-CoA + Dodecanoyl CoA n C120CoA <-> 3-Oxotetradecanoyl-CoA + CoA  (cytosol)

3. Acyl CoA dehydrogenase  decanoyl CoA (ACOAD4_1), EC 1.1.1, 1.3.99.3
   NAD+ + Decanoyl CoA <-> Trans-Dec-2-enoyl-CoA + H+ + NADH  (cytosol)
   Genes: WP_027398134.1 or WP_084145975.1

4. Acyl CoA dehydrogenase  dodecanoyl CoA (ACOAD5_1)
   NAD+ + Dodecanoyl CoA n C120CoA <-> H+ + NADH + Trans Dodec 2 enoyl CoA  (cytosol)
   Genes: WP_027398134.1 or WP_084145975.1